Alanine and Aspartate Metabolism in Bacillus thuringiensis YBT 1518
Subsystem of EMBL GEMs Bacillus thuringiensis YBT 1518, a genome-scale metabolic model of Bacillus thuringiensis YBT 1518. It holds 9 reactions and 17 genes.
The model file names no subsystems; reactions are grouped by the subsystem or pathway that their identifiers have in BiGG, VMH, KEGG or MetaCyc, so a group may be only a fragment of its pathway.

1. Alanine racemase (ALAR), EC 5.1.1.1
   L-Alanine <-> D-Alanine  (cytosol)
   Genes: WP_000390593.1 or WP_002093966.1

2. L-alanine transaminase (ALATA_L), EC 2.6.1.2
   2-Oxoglutarate + L-Alanine <-> L-Glutamate + Pyruvate  (cytosol)
   Genes: WP_023521732.1 or WP_023522028.1 or WP_023523264.1

3. Aspartate transaminase (ASPTA), EC 2.6.1.1
   2-Oxoglutarate + L-Aspartate <-> L-Glutamate + Oxaloacetate  (cytosol)
   Genes: WP_000761571.1 or WP_001004785.1 or WP_023522127.1 or WP_080672388.1

4. E L-alanine-alpha-keto acid aminotransferase (ASPTA6), EC 2.6.1.12
   L-Alanine + Oxaloacetate <-> L-Aspartate + Pyruvate  (cytosol)
   Genes: WP_023521931.1

5. Asparagine synthase (glutamine-hydrolysing) (ASNS1), EC 6.3.5.4
   L-Aspartate + ATP + L-Glutamine + H2O -> AMP + L-Asparagine + L-Glutamate + H+ + Diphosphate  (cytosol)
   Genes: WP_000333991.1 or WP_023521630.1 or WP_023521832.1

6. L-asparaginase (ASNN), EC 3.5.1.38
   L-Asparagine + H2O -> L-Aspartate + Ammonium  (cytosol)
   Genes: WP_000822009.1

7. Asparagine synthetase (ASNS2), EC 6.3.1.1
   L-Aspartate + ATP + Ammonium -> AMP + L-Asparagine + H+ + Diphosphate  (cytosol)
   Genes: WP_000284912.1

8. L-aspartate oxidase (ASPO1), EC 1.4.3.2
   L-Aspartate + H2O + O2 -> Hydrogen peroxide + Ammonium + Oxaloacetate  (cytosol)
   Genes: WP_023523105.1

9. L-aspartase (ASPT), EC 4.3.1.1
   L-Aspartate -> Fumarate + Ammonium  (cytosol)
   Genes: WP_023521643.1

Genes: WP_000390593.1, WP_002093966.1, WP_023521732.1, WP_023522028.1, WP_023523264.1, WP_000822009.1, WP_000333991.1, WP_023521630.1, WP_023521832.1, WP_000284912.1, WP_023523105.1, WP_023521643.1, WP_000761571.1, WP_001004785.1, WP_023522127.1, WP_080672388.1, WP_023521931.1